A KEGG organism pathway
Organism: Acinetobacter baumannii AC29 (Prokaryotes > Bacteria > other Gammaproteobacteria > Acinetobacter)
Derived from the reference map by orthology, which does not show that the pathway is active here.

[Reaction sequence 1]
1) Pyruvate + Thiamin diphosphate => 2-(alpha-Hydroxyethyl)thiamine diphosphate. Pyruvate + Thiamin diphosphate <=> 2-(alpha-Hydroxyethyl)thiamine diphosphate + CO2 (R00014, EC 1.2.4.1). Catalysed by pyruvate dehydrogenase E1 component: aceE (BL01_07275).
2) 2-(alpha-Hydroxyethyl)thiamine diphosphate + Enzyme N6-(lipoyl)lysine <=> [Dihydrolipoyllysine-residue acetyltransferase] S-acetyldihydrolipoyllysine + Thiamin diphosphate (R03270, EC 1.2.4.1). Catalysed by pyruvate dehydrogenase E1 component: aceE.
3) [Dihydrolipoyllysine-residue acetyltransferase] S-acetyldihydrolipoyllysine <=> Acetyl-CoA + Enzyme N6-(dihydrolipoyl)lysine. Acetyl-CoA + Enzyme N6-(dihydrolipoyl)lysine <=> CoA + [Dihydrolipoyllysine-residue acetyltransferase] S-acetyldihydrolipoyllysine (R02569, EC 2.3.1.12). Catalysed by pyruvate dehydrogenase E2 component (dihydrolipoyllysine-residue acetyltransferase): BL01_08205, BL01_07280.
  Alternative to steps 1-3: Pyruvate => Acetyl-CoA. Pyruvate + CoA + NAD+ <=> Acetyl-CoA + CO2 + NADH + H+ (R00209, EC 1.2.1.104). Catalysed by pyruvate dehydrogenase E1 component: aceE; dihydrolipoyl dehydrogenase: BL01_10975, BL01_05080, BL01_08200; pyruvate dehydrogenase E2 component (dihydrolipoyllysine-residue acetyltransferase): BL01_08205, BL01_07280.
4) Enzyme N6-(dihydrolipoyl)lysine <=> Enzyme N6-(lipoyl)lysine. Enzyme N6-(dihydrolipoyl)lysine + NAD+ <=> Enzyme N6-(lipoyl)lysine + NADH + H+ (R07618, EC 1.8.1.4). Catalysed by dihydrolipoyl dehydrogenase: BL01_10975, BL01_05080, BL01_08200.

[Reaction sequence 2]
1) Acetyl-CoA <=> Acetyl phosphate. Acetyl-CoA + Orthophosphate <=> CoA + Acetyl phosphate (R00230, EC 2.3.1.8). Catalysed by phosphate acetyltransferase: BL01_12770.
2) Acetyl phosphate <=> Acetate. ATP + Acetate <=> ADP + Acetyl phosphate (R00315, EC 2.7.2.1). Catalysed by acetate kinase: BL01_12765.

[Reaction sequence 3]
1) Phosphoenolpyruvate + CO2 => Oxaloacetate. Orthophosphate + Oxaloacetate <=> H2O + Phosphoenolpyruvate + CO2 (R00345, EC 4.1.1.31). Catalysed by phosphoenolpyruvate carboxylase: BL01_06665.
2) Oxaloacetate <=> (S)-Malate. (S)-Malate + NAD+ <=> Oxaloacetate + NADH + H+ (R00342, EC 1.1.1.37). Catalysed by malate dehydrogenase: BL01_17455.

[Further reactions]
  (S)-Malate <=> Pyruvate + CO2. (S)-Malate + NADP+ <=> Pyruvate + CO2 + NADPH + H+ (R00216, EC 1.1.1.40). Catalysed by malate dehydrogenase (oxaloacetate-decarboxylating)(NADP+): BL01_08845.
  Pyruvate <=> Phosphoenolpyruvate. ATP + Pyruvate + H2O <=> AMP + Phosphoenolpyruvate + Orthophosphate (R00199, EC 2.7.9.2). Catalysed by pyruvate, water dikinase: BL01_12755.
  Acetate <=> Acetyl adenylate. ATP + Acetate <=> Diphosphate + Acetyl adenylate (R00316, EC 6.2.1.1). Catalysed by acetyl-CoA synthetase: BL01_01195, BL01_17195, BL01_07370.
  Acetyl adenylate <=> Acetyl-CoA. Acetyl adenylate + CoA <=> AMP + Acetyl-CoA (R00236, EC 6.2.1.1). Catalysed by acetyl-CoA synthetase: BL01_01195, BL01_17195, BL01_07370.
  Acetyl-CoA => Acetoacetyl-CoA. 2 Acetyl-CoA <=> CoA + Acetoacetyl-CoA (R00238, EC 2.3.1.9). Catalysed by acetyl-CoA C-acetyltransferase: BL01_14360, BL01_08055, BL01_10530, BL01_10575.
  Acetyl-CoA => (S)-Malate. (S)-Malate + CoA <=> Acetyl-CoA + H2O + Glyoxylate (R00472, EC 2.3.3.9). Catalysed by malate synthase: BL01_12215.
  (S)-Malate <=> Pyruvate. (S)-Malate + NAD+ <=> Pyruvate + CO2 + NADH + H+ (R00214, EC 1.1.1.38). Catalysed by malate dehydrogenase (oxaloacetate-decarboxylating): BL01_01015.
  Acetate <=> Acetyl-CoA. Succinyl-CoA + Acetate <=> Acetyl-CoA + Succinate (R10343, EC 2.8.3.18). Catalysed by succinyl-CoA:acetate CoA-transferase: BL01_09965.
  Acetyl-CoA => Malonyl-CoA. ATP + Acetyl-CoA + HCO3- <=> ADP + Orthophosphate + Malonyl-CoA (R00742, EC 6.4.1.2). Catalysed by acetyl-CoA carboxylase, biotin carboxylase subunit: BL01_04545; acetyl-CoA carboxylase carboxyl transferase subunit alpha: BL01_16515; acetyl-CoA carboxylase carboxyl transferase subunit beta: BL01_10650; acetyl-CoA carboxylase biotin carboxyl carrier protein: BL01_04540; acetyl-CoA/propionyl-CoA/long-chain acyl-CoA carboxylase, biotin carboxylase, biotin carboxyl carrier protein: BL01_13390.
  Acetyl-CoA => alpha-Isopropylmalate. alpha-Isopropylmalate + CoA <=> Acetyl-CoA + 3-Methyl-2-oxobutanoic acid + H2O (R01213, EC 2.3.3.13). Catalysed by 2-isopropylmalate synthase: BL01_12815.
  Pyruvate <=> (R)-Lactate. (R)-Lactate + Quinone <=> Pyruvate + Hydroquinone (R11591, EC 1.1.5.12). Catalysed by D-lactate dehydrogenase (quinone): BL01_01350.
  (R)-Lactate <=> Pyruvate. (R)-Lactate + NAD+ <=> Pyruvate + NADH + H+ (R00704, EC 1.1.1.28). Catalysed by D-lactate dehydrogenase (quinone): BL01_01350.
  Oxaloacetate <=> Phosphoenolpyruvate. GTP + Oxaloacetate <=> GDP + Phosphoenolpyruvate + CO2 (R00431, EC 4.1.1.32). Catalysed by phosphoenolpyruvate carboxykinase (GTP): BL01_05645.
  Oxaloacetate <=> Phosphoenolpyruvate. ITP + Oxaloacetate <=> IDP + Phosphoenolpyruvate + CO2 (R00726, EC 4.1.1.32). Catalysed by phosphoenolpyruvate carboxykinase (GTP): BL01_05645.
  (S)-Malate <=> Fumarate. (S)-Malate <=> Fumarate + H2O (R01082, EC 4.2.1.2). Catalysed by fumarate hydratase, class I: BL01_12775; fumarate hydratase, class II: BL01_04420.
  (S)-Malate <=> Oxaloacetate. (S)-Malate + FAD <=> Oxaloacetate + FADH2 (R01257, EC 1.1.5.4). Catalysed by malate dehydrogenase (quinone): BL01_11335.
  (S)-Lactate => Pyruvate. (S)-Lactate + 2 Ferricytochrome c <=> Pyruvate + 2 Ferrocytochrome c + 2 H+ (R00196, EC 1.1.2.3). Catalysed by L-lactate dehydrogenase (cytochrome): lldD (BL01_01355).
  Ethanol <=> Acetaldehyde. Ethanol + NADP+ <=> Acetaldehyde + NADPH + H+ (R00746, EC 1.1.1.2). Catalysed by alcohol/geraniol dehydrogenase (NADP+): BL01_06735; alcohol dehydrogenase (NADP+): BL01_16035.
  Acetaldehyde <=> Acetate. Acetaldehyde + NAD+ + H2O <=> Acetate + NADH + H+ (R00710, EC 1.2.1.3). Catalysed by aldehyde dehydrogenase (NAD+): BL01_04855.
  Acetaldehyde <=> Acetate. Acetaldehyde + NADP+ + H2O <=> Acetate + NADPH + H+ (R00711, EC 1.2.1.-). Catalysed by aldehyde dehydrogenase: BL01_16435.
  Ethanol <=> Acetaldehyde. Ethanol + NAD+ <=> Acetaldehyde + NADH + H+ (R00754, EC 1.1.1.1). Catalysed by alcohol dehydrogenase: BL01_03440, BL01_05170; S-(hydroxymethyl)glutathione dehydrogenase / alcohol dehydrogenase: BL01_01735; alcohol dehydrogenase: BL01_16420.
  (R)-S-Lactoylglutathione => (R)-Lactate. (R)-S-Lactoylglutathione + H2O <=> Glutathione + (R)-Lactate (R01736, EC 3.1.2.6). Catalysed by hydroxyacylglutathione hydrolase: BL01_12615, BL01_02910.
  Methylglyoxal => (R)-Lactate. (R)-Lactate <=> Methylglyoxal + H2O (R09796, EC 4.2.1.130). Catalysed by D-lactate dehydratase / protein deglycase: BL01_05395.
  (R)-S-Lactoylglutathione <=> Methylglyoxal. (R)-S-Lactoylglutathione <=> Glutathione + Methylglyoxal (R02530, EC 4.4.1.5). Catalysed by lactoylglutathione lyase: BL01_04975.

[Other genes on the map]
  BL01_09305: bifunctional glyoxylate/hydroxypyruvate reductase B [K00090; EC 1.1.1.79, 1.1.1.81, 1.1.1.215]

Name of this pathway: Pyruvate metabolism - Acinetobacter baumannii AC29
KEGG pathway abw00620
Class: Metabolism > Carbohydrate metabolism

[Modules complete in this genome]
  Phosphate acetyltransferase-acetate kinase pathway, acetyl-CoA => acetate (M00579)
  CAM (Crassulacean acid metabolism), dark (M00168)
  Pyruvate oxidation, pyruvate => acetyl-CoA (M00307)
